Porphyrin and chlorophyll metabolism in an organism or community that the file does not name
Subsystem of 214675.23.man (O2U/Lepto-Gluc-Metab), a genome-scale metabolic model of an organism or community that the file does not name. It holds 45 reactions and 44 genes.
The model file names no subsystems; reactions are grouped by the subsystem or pathway that their identifiers have in BiGG, VMH, KEGG or MetaCyc, so a group may be only a fragment of its pathway.
The model names genes by KEGG entries, such as lil:LB_016. These are probably homologs, not this organism's own genes.

- UroporphyrinogenI + 4 H+ -> CoproporphyrinogenI + 4 CO2 in the cytosol. RXN-10642 (EC 4.1.1.37), encoded by lil:LB_016.
- L-Glutamate1-semialdehyde <-> 5-Aminolevulinate in the cytosol. (S)-4-Amino-5-oxopentanoate 4,5-aminomutase (EC 5.4.3.8), encoded by apre:CNX65_15855 or tee:Tel_08575 or lil:LB_013.
- 2 5-Aminolevulinate -> 2 H2O + H+ + Porphobilinogen in the cytosol. 5-Aminolevulinate hydro-lyase(adding 5-aminolevulinate and (EC 4.2.1.24), encoded by lis:LIL_20009.
- 4 Porphobilinogen + H2O -> Hydroxymethylbilane + 4 NH3 in the cytosol. (4-[2-carboxyethyl]-3-[carboxymethyl]pyrrol-2-yl)methyltransferase (hydrolysing) (EC 2.5.1.61, 4.3.1.8), encoded by lil:LB_011.
- Hydroxymethylbilane <-> H2O + UroporphyrinogenIII in the cytosol. Hydroxymethylbilane hydro-lyase(cyclizing) (EC 4.2.1.75), encoded by ial:IALB_0540.
- UroporphyrinogenIII + 4 H+ -> CoproporphyrinogenIII + 4 CO2 in the cytosol. Uroporphyrinogen Iii Decarboxylase (EC 4.1.1.37), encoded by lil:LB_016.
- 2 S-Adenosyl-L-methionine + CoproporphyrinogenIII <-> 2 CO2 + 2 L-Methionine + ProtoporphyrinogenIX + 2 5'-Deoxyadenosine in the cytosol. Coproporphyrinogen-Iii:S-Adenosyl-L-Methionine Oxidoreductase(Decarboxylating) (EC 1.3.98.3, 1.3.99.22), encoded by fnf:BSQ88_05960 or lil:LB_017.
- 2 ProtoporphyrinogenIX + 3 O2 <-> 6 H2O + 2 Protoporphyrin in the cytosol. Protoporphyrinogen Oxidase (Ppox) (EC 1.3.3.4), encoded by lil:LB_020.
- Mg + Protoporphyrin + H2O + ATP <-> Mg-protoporphyrin IX + ADP + Phosphate + 3 H+ in the cytosol. Magnesium-protoporphyrin IX chelatase (EC 6.6.1.1), encoded by paut:Pdca_14000 or tpz:Tph_c17350 or mka:MK0192.
- Protoporphyrin + Fe2+ <-> Heme + 2 H+ in the cytosol. FCLT (EC 4.99.1.1), encoded by lis:LIL_20018.
- H2O + Heme + Farnesyldiphosphate <-> hemeO + PPi + H+ in the cytosol. Heme O Biosynthesis (EC 2.5.1.-), encoded by lil:LA_0237.
- 2 S-Adenosyl-L-methionine + UroporphyrinogenIII <-> 2 S-Adenosyl-homocysteine + H+ + Precorrin 2 in the cytosol. Uroporphyrinogen Methyltransferase (EC 2.1.1.107), encoded by lis:LIL_13474.
- S-Adenosyl-L-methionine + Cobalt-precorrin 5B <-> S-Adenosyl-homocysteine + Cobalt-precorrin 6 + H+ in the cytosol. S-Adenosyl-L-Methionine:Cobalt-Precorrin-5B (C1)-Methyltransferase (EC 2.1.1.195), encoded by lic:LIC_20132 or pth:PTH_0951.
- S-Adenosyl-L-methionine + Precorrin 2 <-> Precorrin 3A + S-Adenosyl-homocysteine + H+ in the cytosol. S-Adenosyl-L-methionine:precorrin-4 C20-methyltransferase (EC 2.1.1.130), encoded by lic:LIC_20129.
- Cobalt-precorrin 2 + S-Adenosyl-L-methionine <-> Cobalt-factor III + S-Adenosyl-homocysteine + H+ in the cytosol. S-adenosyl-L-methionine:cobalt-factor-II C20-methyltransferase (EC 2.1.1.151), encoded by lic:LIC_20129.
- Precorrin 3B + S-Adenosyl-L-methionine <-> Precorrin 4 + S-Adenosyl-homocysteine + 2 H+ in the cytosol. S-Adenosyl-L-methionine:precorrin-3B C17-methyltransferase (EC 2.1.1.131), encoded by ful:C4N20_15045 or lis:LIL_20138.
- Cobalt-precorrin 3 + S-Adenosyl-L-methionine <-> Cobalt-precorrin 4 + S-Adenosyl-homocysteine + H+ in the cytosol. precorrin-3B C17-methyltransferase (EC 2.1.1.131), encoded by ful:C4N20_15045 or lis:LIL_20138.
- S-Adenosyl-L-methionine + Precorrin 4 <-> Precorrin 5 + S-Adenosyl-homocysteine + H+ in the cytosol. S-adenosyl-L-methionine:precorrin-4 C11 methyltransferase (EC 2.1.1.133), encoded by lil:LB_156.
- S-Adenosyl-L-methionine + Cobalt-precorrin 4 <-> S-Adenosyl-homocysteine + Cobalt-precorrin 5 in the cytosol. Precorrin-4 C11-Methyltransferase (EC 2.1.1.133), encoded by lil:LB_156.
- Precorrin 6B + 2 S-Adenosyl-L-methionine <-> Precorrin 8 + CO2 + 2 S-Adenosyl-homocysteine + 2 H+ in the cytosol. S-Adenosyl-L-Methionine:1-Precorrin-6Y C5,15-Methyltransferase (C-12-Decarboxylating) (EC 2.1.1.132), encoded by lic:LIC_20130.
- Precorrin 8 + 3 H+ <-> Hydrogenobyrinate in the cytosol. Precorrin 8X 11,12-methylmutase (EC 5.4.1.2, 5.4.99.61), encoded by lis:LIL_20142.
- Hydrogenobyrinate + 2 H2O + 2 ATP + 2 L-Glutamine <-> Hydrogenobyrinate diamide + 2 ADP + 2 Phosphate + 2 L-Glutamate + 2 H+ in the cytosol. rxn06887 (EC 6.3.5.9), encoded by lic:LIC_20124.
- Cobyrinate + 2 H2O + 2 ATP + 2 L-Glutamine <-> Cob(II)yrinate diamide + 2 ADP + 2 Phosphate + 2 L-Glutamate + 2 H+ in the cytosol. Cobyrinate:L-Glutamine Amido-Ligase (Adp-Forming) (EC 6.3.5.11), encoded by lic:LIC_20124.
- Adenosyl cobyrinate diamide + 4 H2O + 4 ATP + 4 L-Glutamine <-> Adenosylcobyric acid + 4 ADP + 4 Phosphate + 4 L-Glutamate + 4 H+ in the cytosol. adenosylcobyric acid synthase (glutamine-hydrolysing) (EC 6.3.5.10), encoded by lil:LB_151.
- (R)-1-Aminopropan-2-yl phosphate + ATP + Adenosylcobyric acid <-> Adenosyl cobinamide phosphate + ADP + Phosphate + H+ in the cytosol. Adenosylcobinamide-Phosphate Synthase (EC 6.3.1.10), encoded by lil:LB_150.
- GTP + Adenosyl cobinamide <-> GDP + H+ + Adenosyl cobinamide phosphate in the cytosol. rxn04413 (EC 2.7.1.156), encoded by lil:LB_152.
- GTP + Adenosyl cobinamide phosphate <-> Adenosylcobinamide-GDP + PPi in the cytosol. Adenosyl cobinamide phosphate guanyltransferase (EC 2.7.7.62), encoded by lil:LB_152.
- alpha-Ribazole + Adenosylcobinamide-GDP <-> H+ + GMP + Calomide in the cytosol. Cobs (EC 2.7.8.26), encoded by lil:LA_4205.
- Cbl + ATP <-> Calomide + Triphosphate in the cytosol. Atp:Cob(I)Alamin Co-Beta-Adenosyltransferase (EC 2.5.1.17), encoded by lic:LIC_11534 or lil:LB_155 or tto:Thethe_02117.
- Cobinamide + ATP <-> Triphosphate + Adenosyl cobinamide in the cytosol. ATP:cobinamide Cobeta-adenosyltransferase (EC 2.5.1.17), encoded by lic:LIC_11534 or lil:LB_155 or tto:Thethe_02117.
- Cob(I)yrinate diamide + ATP <-> Adenosyl cobyrinate diamide + Triphosphate in the cytosol. ATP:cob(I)yrinic acid-a,c-diamide Cobeta-adenosyltransferase (EC 2.5.1.17), encoded by lic:LIC_11534 or lil:LB_155 or tto:Thethe_02117.
- 1-Aminopropan-2-ol + ATP + Adenosylcobyric acid <-> Adenosyl cobinamide + ADP + Phosphate + H+ in the cytosol. adenosylcobyric acid:(R)-1-aminopropan-2-ol ligase (ADP-forming) (EC 6.3.1.10), encoded by lil:LB_150.
- 1-Aminopropan-2-ol + Adenosylcobyric acid <-> H2O + Adenosyl cobinamide in the cytosol. adenosylcobinamide amidohydrolase (EC 3.5.1.90), encoded by fnf:BSQ88_02390.
- Adenosyl cobinamide + ATP <-> Adenosyl cobinamide phosphate + ADP + H+ in the cytosol. Adenosyl cobinamide kinase (EC 2.7.1.156), encoded by lil:LB_152.
- H2O + ATP + Co2+ + Hydrogenobyrinate diamide <-> ADP + Phosphate + 5 H+ + Cob(II)yrinate diamide in the cytosol. Hydrogenobyrinic-Acid-A,C-Diamide:Cobalt Cobalt-Ligase (Adp-Forming) (EC 6.6.1.2), encoded by deu:DBW_0325.
- Cobalt-precorrin 5 + H2O <-> H+ + Acetaldehyde + Cobalt-precorrin 5B in the cytosol. Cobalt-Precorrin5A Hydrolase (EC 3.7.1.12), encoded by lil:LB_158.
- NAD + Precorrin 2 <-> NADH + 2 H+ + Sirohydrochlorin in the cytosol. S-Adenosyl-L-methionine:uroporphyrin-III C-methyltransferase (EC 1.3.1.76), encoded by lil:LA_4217.
- Sirohydrochlorin + Fe2+ <-> Siroheme + 2 H+ in the cytosol. Sirohydrochlorin Ferrochelatase (EC 4.99.1.4), encoded by lil:LA_4217.
- Co2+ + Sirohydrochlorin <-> 2 H+ + Cobalt-precorrin 2 in the cytosol. Anaerobic Cobalt Chelatase (EC 4.99.1.3), encoded by cfus:CYFUS_006241 or kal:KALB_1452 or lbj:LBJ_4177.
- Divinylprotochlorophyllide + NADPH + H+ <-> Divinyl chlorophyllide a + NADP in the cytosol. RXN-5285 (EC 1.3.1.33), encoded by prm:EW15_1629.
- Chlorophyllide + NADP <-> Protochlorophyllide + NADPH + H+ in the cytosol. Chlorophyllide-a:NADP+ 7,8-oxidoreductase (EC 1.3.1.33), encoded by prm:EW15_1629.
- Cobalt-precorrin 8 <-> H+ + Cobyrinate in the cytosol. precorrin-8X methylmutase (EC 5.4.1.2, 5.4.99.60), encoded by lis:LIL_20142.
- O2 + 4 H+ + 4 Fe2+ <-> 4 fe3 + 2 H2O in the cytosol. Ferroxidase, Iron Ii:Oxygen Oxidoreductase (EC 1.16.3.1), encoded by lil:LA_2690.
- Dimethylbenzimidazole + Nicotinate ribonucleotide <-> H+ + Niacin + alpha-Ribazole 5'-phosphate in the cytosol. CobT (EC 2.4.2.21), encoded by lil:LA_4204.
- alpha-Ribazole 5'-phosphate + H2O -> alpha-Ribazole + Phosphate in the cytosol. alpha-ribazole 5-phosphate phosphatase (EC 3.1.3.73), encoded by ccj:UL81_08255 or lil:LA_4206.

Genes: lil:LA_4217, lic:LIC_20132, pth:PTH_0951, lil:LB_016, apre:CNX65_15855, tee:Tel_08575, lil:LB_013, lic:LIC_20124, lic:LIC_20129, lil:LB_151, prm:EW15_1629, cfus:CYFUS_006241, kal:KALB_1452, lbj:LBJ_4177, ccj:UL81_08255, lil:LA_4206, paut:Pdca_14000, tpz:Tph_c17350, mka:MK0192, lil:LB_011, lil:LB_020, lis:LIL_20142, lil:LB_150, lic:LIC_11534, lil:LB_155, tto:Thethe_02117, lis:LIL_13474, lil:LA_2690, fnf:BSQ88_02390, lil:LB_152, fnf:BSQ88_05960, lil:LB_017, lil:LB_158, ful:C4N20_15045, lis:LIL_20138, lis:LIL_20018, lil:LA_0237, lil:LA_4205, lil:LB_156, ial:IALB_0540, lis:LIL_20009, deu:DBW_0325, lil:LA_4204, lic:LIC_20130